Cardiolipin Biosynthesis CL(16:0/16:1(9Z)/18:1(9Z)/16:1(9Z)) (SMP0092551, PW093572)

Organism: Rattus norvegicus
Category: Metabolic

Summary:
Cardiolipin (CL) is an important component of the inner mitochondrial membrane where it constitutes about 20% of the total lipid composition. It is essential for the optimal function of numerous enzymes that are involved in mitochondrial energy metabolism (Wikipedia). Cardiolipin biosynthesis occurs mainly in the mitochondria, but there also exists an alternative synthesis route for CDP-diacylglycerol that takes place in the endoplasmic reticulum. This second route may supplement this pathway. All membrane-localized enzymes are coloured dark green in the image. First, dihydroxyacetone phosphate (or glycerone phosphate) from glycolysis is used by the cytosolic enzyme glycerol-3-phosphate dehydrogenase [NAD(+)] to synthesize sn-glycerol 3-phosphate. Second, the mitochondrial outer membrane enzyme glycerol-3-phosphate acyltransferase esterifies an acyl-group to the sn-1 position of sn-glycerol 3-phosphate to form 1-acyl-sn-glycerol 3-phosphate (lysophosphatidic acid or LPA). Third, the enzyme 1-acyl-sn-glycerol-3-phosphate acyltransferase converts LPA into phosphatidic acid (PA or 1,2-diacyl-sn-glycerol 3-phosphate) by esterifying an acyl-group to the sn-2 position of the glycerol backbone. PA is then transferred to the inner mitochondrial membrane to continue cardiolipin synthesis. Fourth, magnesium-dependent phosphatidate cytidylyltransferase catalyzes the conversion of PA into CDP-diacylglycerol. Fifth, CDP-diacylglycerol--glycerol-3-phosphate 3-phosphatidyltransferase synthesizes phosphatidylglycerophosphate (PGP). Sixth, phosphatidylglycerophosphatase and protein-tyrosine phosphatase dephosphorylates PGP to form phosphatidylglycerol (PG). Last, cardiolipin synthase catalyzes the synthesis of cardiolipin by transferring a phosphatidyl group from a second CDP-diacylglycerol to PG. It requires a divalent metal cation cofactor.

Reactions and transport:
1. NADH + Dihydroxyacetone phosphate + Hydrogen Ion => NAD + Glycerol 3-phosphate; catalysed by Glycerol-3-phosphate dehydrogenase [NAD(+)], cytoplasmic (Gpd1l)
2. Palmityl-CoA + Glycerol 3-phosphate => Coenzyme A + LPA(16:0/0:0); catalysed by Glycerol-3-phosphate acyltransferase 2, mitochondrial (Gpat2)
3. LPA(16:0/0:0) + Palmitoleyl-CoA => Coenzyme A + PA(16:0/16:1(9Z)); catalysed by 1-acylglycerol-3-phosphate O-acyltransferase 1
4. Transport: PA(16:0/16:1(9Z)) [Mitochondrial Outer Membrane] => PA(16:0/16:1(9Z)) [Mitochondrial Inner Membrane]
5. Cytidine triphosphate + PA(16:0/16:1(9Z)) => CDP-DG(16:0/16:1(9Z)) + Pyrophosphate; catalysed by Phosphatidate cytidylyltransferase (Cds2); EC 2.7.7.41
6. CDP-DG(16:0/16:1(9Z)) + Glycerol 3-phosphate => PGP(16:0/16:1(9Z)) + Cytidine monophosphate; catalysed by CDP-diacylglycerol--glycerol-3-phosphate 3-phosphatidyltransferase (Pgs1); EC 2.7.8.5
7. PGP(16:0/16:1(9Z)) + Water => PG(16:0/16:1(9Z)) + Phosphate; catalysed by Phosphatidylglycerophosphatase and protein-tyrosine phosphatase 1 (Ptpmt1)
8. PG(16:0/16:1(9Z)) + CDP-DG(18:1(9Z)/16:1(9Z)) => Cytidine monophosphate + CL(16:0/16:1(9Z)/18:1(9Z)/16:1(9Z)); catalysed by Cardiolipin synthase (CMP-forming) (Crls1)

Linked pathways:
Glycolysis via Dihydroxyacetone phosphate

Proteins:
Phosphatidate cytidylyltransferase (Cds2, G3V8W2); Phosphatidylglycerophosphatase and protein-tyrosine phosphatase 1 (Ptpmt1, G3V7B6); CDP-diacylglycerol--glycerol-3-phosphate 3-phosphatidyltransferase (Pgs1, D4A5W8); Cardiolipin synthase (CMP-forming) (Crls1, Q5U2V5); Glycerol-3-phosphate dehydrogenase [NAD(+)] (Gpd1l, D3ZAP9); Glycerol-3-phosphate acyltransferase 2, mitochondrial (Gpat2, D3ZI76); 1-acylglycerol-3-phosphate O-acyltransferase 1

Metabolites:
CDP-DG(16:0/16:1(9Z)); CDP-DG(18:1(9Z)/16:1(9Z)); CL(16:0/16:1(9Z)/18:1(9Z)/16:1(9Z)); Coenzyme A; Cytidine monophosphate; Cytidine triphosphate; Dihydroxyacetone phosphate; Glycerol 3-phosphate; Hydrogen Ion; LPA(16:0/0:0); NAD; NADH; PA(16:0/16:1(9Z)); PG(16:0/16:1(9Z)); PGP(16:0/16:1(9Z)); Palmitoleyl-CoA; Palmityl-CoA; Phosphate; Pyrophosphate; Water